Athaliana_plastid_Thylakoid_Reconstruction_ComplexFix_070224 (samseaver/RNASeq_Enzyme_Abundance): Glycolysis / Gluconeogenesis
Organism: Arabidopsis thaliana
17 reactions and 27 genes.
The model file names no subsystems; reactions are grouped by the subsystem or pathway that their identifiers have in BiGG, VMH, KEGG or MetaCyc, so a group may be only a fragment of its pathway.

1. ATP:pyruvate O2-phosphotransferase (rxn00148_d0), EC 2.7.1.40
   Pyruvate + ATP <=> Phosphoenolpyruvate + ADP + H+  (d0)
   Genes: PKp3 or PKP-ALPHA or PKP-BETA1

2. 2-Phospho-D-glycerate hydro-lyase (rxn00459_d0), EC 4.2.1.11
   2-Phospho-D-glycerate <=> H2O + Phosphoenolpyruvate  (d0)
   Genes: ENO1

3. Acetaldehyde:NAD+ oxidoreductase (rxn00506_d0), EC 1.2.1.3, 1.2.1.5
   Acetaldehyde + H2O + NAD <=> NADH + Acetate + 2 H+  (d0)
   Genes: ALDH3I1

4. Acetate:CoA ligase (AMP-forming) (rxn00175_d0), EC 6.2.1.1
   Acetate + ATP + CoA => PPi + AMP + Acetyl-CoA + H+  (d0)
   Genes: ACS

5. 2-Phospho-D-glycerate 2,3-phosphomutase (rxn01106_d0), EC 5.4.2.1, 5.4.2.11, 5.4.2.12
   2-Phospho-D-glycerate <=> 3-Phosphoglycerate  (d0)
   Genes: AT1G22170 or PGM

6. ATP:3-phospho-D-glycerate 1-phosphotransferase (rxn01100_d0), EC 2.7.2.3
   ATP + 3-Phosphoglycerate <=> ADP + 1,3-Bisphospho-D-glycerate  (d0)
   Genes: AT1G56190 or PGK1

7. D-Glyceraldehyde-3-phosphate:NAD+ oxidoreductase(phosphorylating) (rxn00781_d0), EC 1.2.1.12, 1.2.1.59
   NAD + Phosphate + Glyceraldehyde3-phosphate <=> 1,3-Bisphospho-D-glycerate + NADH + H+  (d0)
   Genes: GAPA-2 or GAPCP-2 or GAPB or GAPCP-1 or GAPA or GAPA-2 or GAPCP-2 or GAPB or GAPCP-1 or GAPA

8. D-Glyceraldehyde-3-phosphate:NADP+ oxidoreductase(phosphorylating) (rxn00782_d0), EC 1.2.1.13, 1.2.1.59
   NADP + Phosphate + Glyceraldehyde3-phosphate <=> NADPH + H+ + 1,3-Bisphospho-D-glycerate  (d0)
   Genes: GAPA-2 or GAPB or GAPA

9. beta-D-Glucose 6-phosphate ketol-isomerase (rxn02380_d0), EC 5.3.1.9
   beta-D-Glucose 6-phosphate <=> D-fructose-6-phosphate  (d0)
   Genes: PGI1

10. Phosphoglucomutase (rxn20583_d0), EC 5.4.2.2
   Glucose-1-phosphate <=> 6-O-phosphonato-alpha-D-glucopyranose  (d0)
   Genes: PGM

11. alpha-D-Glucose 6-phosphate phosphohydrolase (rxn15250_d0), EC 3.1.3.9
   6-O-phosphonato-alpha-D-glucopyranose + H2O => Phosphate + ALPHA-D-GLUCOSE  (d0)
   Genes: AT2G25870

12. RXN-6182 (rxn15364_d0), EC 5.3.1.9
   6-O-phosphonato-alpha-D-glucopyranose <=> 6-O-phosphonato-beta-D-fructofuranose  (d0)
   Genes: PGI1

13. 6-phosphofructokinase (rxn15493_d0), EC 2.7.1.11
   ATP + 6-O-phosphonato-beta-D-fructofuranose <=> ADP + H+ + 1,6-di-O-phosphonato-beta-D-fructofuranose  (d0)
   Genes: PFK5 or PFK4

14. 1,6-Diphosphofructose aldolase (rxn15116_d0), EC 4.1.2.13
   1,6-di-O-phosphonato-beta-D-fructofuranose <=> Glycerone-phosphate + Glyceraldehyde3-phosphate  (d0)
   Genes: PDE345 or FBA1 or FBA2 or FBA4

15. D-Glyceraldehyde-3-phosphate ketol-isomerase (rxn00747_d0), EC 5.3.1.1
   Glyceraldehyde3-phosphate <=> Glycerone-phosphate  (d0)
   Genes: TIM

16. D-fructose 1,6-diphosphatase (rxn15494_d0), EC 3.1.3.11
   H2O + 1,6-di-O-phosphonato-beta-D-fructofuranose <=> Phosphate + 6-O-phosphonato-beta-D-fructofuranose  (d0)
   Genes: HCEF1 or AT5G64380

17. (S)-Lactate:NAD+ oxidoreductase (rxn00499_c0), EC 1.1.1.27
   NAD + L-Lactate <=> NADH + Pyruvate + H+  (cytosol)
   Genes: AT4G17260